One subsystem of SRR9205544.asm1 (Gibbons-Lab/2021_microbiome_course_data), a genome-scale metabolic model of an organism or community that the file does not name: 27 reactions and 20 genes.
The model file names no subsystems; reactions are grouped by the subsystem or pathway that their identifiers have in BiGG, VMH, KEGG or MetaCyc, so a group may be only a fragment of its pathway.

1. Acireductone dioxygenase, EC 1.13.11.54
   1,2-Dihydroxy-5-(methylthio)pent-1-en-3-one + O2 -> 4-Methylthio-2-oxobutanoate + Formate + H+  (cytosol)

2. Methionine transaminase, EC 2.6.1.5, 2.6.1.57
   4-Methylthio-2-oxobutanoate + L-Glutamate <-> 2-Oxoglutarate + H+ + L-Methionine  (cytosol)
   Genes: k141_51_186

3. Methionine adenosyltransferase, EC 2.5.1.6
   ATP + H2O + L-Methionine -> S-Adenosyl-L-methionine + Phosphate + Diphosphate  (cytosol)
   Genes: k141_104_17

4. Cytosine 5 methyltransferase, EC 2.1.1.37
   S-Adenosyl-L-methionine + Cytosine <-> 5-Methylcytosine + S-Adenosyl-L-homocysteine + H+  (cytosol)
   Genes: k141_70_29

5. S-adenosylhomocysteine nucleosidase, EC 3.2.2.9
   S-Adenosyl-L-homocysteine + H2O -> Adenine + S-Ribosyl-L-homocysteine  (cytosol)
   Genes: k141_88_151

6. Adenosylhomocysteinase, EC 3.3.1.1
   S-Adenosyl-L-homocysteine + H2O <-> Adenosine + L-Homocysteine  (cytosol)
   Genes: k141_31_122

7. Cystathionine beta synthase, EC 4.2.1.22
   L-Homocysteine + L-Serine -> L-Cystathionine + H2O  (cytosol)
   Genes: k141_104_66 or k141_7_80

8. Cystathionine g lyase, EC 4.4.1.1
   L-Cystathionine + H2O -> 2-Oxobutanoate + L-Cysteine + Ammonium  (cytosol)
   Genes: k141_100_120 or k141_91_38 or k141_92_299

9. Metb1 (rev), EC 2.5.1.48
   O Acetyl L homoserine + L-Cysteine <-> Acetate + L-Cystathionine + H+  (cytosol)
   Genes: k141_100_120

10. HCYSS2
   Acetate + H+ + L-Homocysteine + Sulfite + Oxidized thioredoxin -> O Acetyl L homoserine + Reduced thioredoxin + Thiosulfate  (cytosol)
   Genes: k141_100_120

11. O acetylhomoserine  thiol  lyase, EC 2.5.1.49
   O Acetyl L homoserine + Methanethiol -> Acetate + H+ + L-Methionine  (cytosol)
   Genes: k141_100_120 or (k141_7_80 and k141_92_299)

12. Methionine g lyase, EC 4.4.1.11
   H2O + L-Methionine -> 2-Oxobutanoate + Methanethiol + Ammonium  (cytosol)
   Genes: k141_100_120 or k141_92_299

13. Methionine oxidation (spontaneous)
   Hydrogen peroxide + L-Methionine -> H2O + L-Methionine Sulfoxide  (cytosol)
   Genes: none (spontaneous)

14. L-methionine-S-oxide reductase, EC 1.8.4.13, 1.8.4.14
   L-Methionine Sulfoxide + Reduced thioredoxin -> H2O + L-Methionine + Oxidized thioredoxin  (cytosol)
   Genes: k141_51_107 or k141_92_275 or (k141_51_107 and k141_92_275) or (k141_51_107 and k141_9_56) or (k141_92_275 and k141_99_127) or (k141_99_127 and k141_9_56)

15. Methionine oxidation 2 (spontaneous)
   Hydrogen peroxide + L-Methionine -> H2O + L-methionine-R-sulfoxide  (cytosol)
   Genes: none (spontaneous)

16. L-methionine-R-sulfoxide reductase, EC 1.8.4.14
   L-methionine-R-sulfoxide + Reduced thioredoxin -> H2O + L-Methionine + Oxidized thioredoxin  (cytosol)
   Genes: k141_51_107 or k141_92_275 or (k141_51_107 and k141_92_275) or (k141_51_107 and k141_9_56) or (k141_92_275 and k141_99_127) or (k141_99_127 and k141_9_56)

17. MS_1
   L-Homocysteine + 5 Methyltetrahydropteroyltri L glutamate C25H36N8O12 <-> Tetrahydropteroyltri L glutamate C24H34N8O12 + L-Methionine  (cytosol)
   Genes: k141_14_76

18. O acetylhomoserine  thiol  lyase, EC 2.5.1.49
   O Acetyl L homoserine + Hydrogen sulfide -> Acetate + H+ + L-Homocysteine  (cytosol)
   Genes: k141_100_120 or k141_92_299

19. Homocysteine S-methyltransferase, EC 2.1.1.10
   S-Adenosyl-L-methionine + L-Homocysteine -> S-Adenosyl-L-homocysteine + H+ + L-Methionine  (cytosol)
   Genes: k141_83_141 or k141_88_141

20. Methionine synthase, EC 2.1.1.13
   5-Methyltetrahydrofolate + L-Homocysteine -> H+ + L-Methionine + 5,6,7,8-Tetrahydrofolate  (cytosol)
   Genes: k141_83_141

21. O succinylhomoserine lyase  H2S, EC 2.5.1.-, 2.5.1.48
   Hydrogen sulfide + O-Succinyl-L-homoserine <-> L-Homocysteine + Succinate + H+  (cytosol)
   Genes: k141_92_299

22. O-succinylhomoserine lyase (H2S), EC 2.5.1.-, 2.5.1.48
   Hydrogen sulfide + O-Succinyl-L-homoserine <-> H+ + L-Homocysteine + Succinate  (cytosol)
   Genes: k141_100_120

23. Cystathionine b-lyase, EC 4.4.1.8
   L-Cystathionine + H2O -> L-Homocysteine + Ammonium + Pyruvate  (cytosol)
   Genes: k141_100_120 or k141_25_89 or k141_91_37 or k141_91_38

24. O-succinylhomoserine lyase (L-cysteine), EC 2.5.1.48
   L-Cysteine + O-Succinyl-L-homoserine -> L-Cystathionine + H+ + Succinate  (cytosol)
   Genes: k141_100_120 or k141_92_299

25. Homoserine O trans acetylase, EC 2.3.1.31
   Acetyl-CoA + L-Homoserine -> O Acetyl L homoserine + CoA  (cytosol)
   Genes: k141_100_120 or k141_51_183

26. Homoserine O-succinyltransferase, EC 2.3.1.46
   L-Homoserine + Succinyl-CoA -> CoA + O-Succinyl-L-homoserine  (cytosol)
   Genes: k141_51_183

27. O succinylhomoserine lyase  elimination   reversible, EC 2.5.1.48, 4.2.99.9
   H2O + O-Succinyl-L-homoserine -> 2-Oxobutanoate + H+ + Ammonium + Succinate  (cytosol)
   Genes: k141_100_120 or k141_92_299

Genes: k141_88_151, k141_31_122, k141_100_120, k141_7_80, k141_92_299, k141_51_186, k141_91_38, k141_25_89, k141_91_37, k141_104_66, k141_70_29, k141_83_141, k141_88_141, k141_51_183, k141_104_17, k141_51_107, k141_92_275, k141_9_56, k141_99_127, k141_14_76

Subsystem: Methionine Metabolism